# Peptidoglycan biosynthesis - Cronobacter sakazakii ATCC BAA-894
KEGG pathway esa00550
Organism: Cronobacter sakazakii ATCC BAA-894 (Prokaryotes > Bacteria > Enterobacteria > Cronobacter)
Derived from the reference map by orthology, which does not show that the pathway is active here.
Class: Metabolism > Glycan biosynthesis and metabolism

[Reactions]
UDP-N-acetyl-alpha-D-glucosamine => UDP-N-acetyl-3-(1-carboxyvinyl)-D-glucosamine. Phosphoenolpyruvate + UDP-N-acetyl-alpha-D-glucosamine <=> UDP-N-acetyl-3-(1-carboxyvinyl)-D-glucosamine + Orthophosphate (R00660, EC 2.5.1.7). Catalysed by UDP-N-acetylglucosamine 1-carboxyvinyltransferase: ESA_03582.
UDP-N-acetylmuramate => UDP-N-acetylmuramoyl-L-alanine. ATP + UDP-N-acetylmuramate + L-Alanine <=> ADP + Orthophosphate + UDP-N-acetylmuramoyl-L-alanine (R03193, EC 6.3.2.8). Catalysed by UDP-N-acetylmuramate--alanine ligase: ESA_03247.
UDP-N-acetylmuramoyl-L-alanine => UDP-N-acetylmuramoyl-L-alanyl-D-glutamate. ATP + UDP-N-acetylmuramoyl-L-alanine + D-Glutamate <=> ADP + Orthophosphate + UDP-N-acetylmuramoyl-L-alanyl-D-glutamate (R02783, EC 6.3.2.9). Catalysed by UDP-N-acetylmuramoylalanine--D-glutamate ligase: ESA_03250.
UDP-N-acetylmuramoyl-L-alanyl-gamma-D-glutamyl-L-lysine + D-Alanyl-D-alanine => UDPMurNAc(oyl-L-Ala-D-gamma-Glu-L-Lys-D-Ala-D-Ala). ATP + UDP-N-acetylmuramoyl-L-alanyl-gamma-D-glutamyl-L-lysine + D-Alanyl-D-alanine <=> ADP + Orthophosphate + UDPMurNAc(oyl-L-Ala-D-gamma-Glu-L-Lys-D-Ala-D-Ala) (R04573, EC 6.3.2.10). Catalysed by UDP-N-acetylmuramoyl-tripeptide--D-alanyl-D-alanine ligase: ESA_03252.
UDPMurNAc(oyl-L-Ala-D-gamma-Glu-L-Lys-D-Ala-D-Ala) + di-trans,poly-cis-Undecaprenyl phosphate => MurAc(oyl-L-Ala-D-gamma-Glu-L-Lys-D-Ala-D-Ala)-diphospho-undecaprenol. UDPMurNAc(oyl-L-Ala-D-gamma-Glu-L-Lys-D-Ala-D-Ala) + di-trans,poly-cis-Undecaprenyl phosphate <=> UMP + MurAc(oyl-L-Ala-D-gamma-Glu-L-Lys-D-Ala-D-Ala)-diphospho-undecaprenol (R05629, EC 2.7.8.13). Catalysed by phospho-N-acetylmuramoyl-pentapeptide-transferase: ESA_03251.
MurAc(oyl-L-Ala-D-gamma-Glu-L-Lys-D-Ala-D-Ala)-diphospho-undecaprenol => Undecaprenyl-diphospho-N-acetylmuramoyl-(N-acetylglucosamine)-L-alanyl-gamma-D-glutamyl-L-lysyl-D-alanyl-D-alanine. MurAc(oyl-L-Ala-D-gamma-Glu-L-Lys-D-Ala-D-Ala)-diphospho-undecaprenol + UDP-N-acetyl-alpha-D-glucosamine <=> Undecaprenyl-diphospho-N-acetylmuramoyl-(N-acetylglucosamine)-L-alanyl-gamma-D-glutamyl-L-lysyl-D-alanyl-D-alanine + UDP (R05662, EC 2.4.1.227). Catalysed by UDP-N-acetylglucosamine--N-acetylmuramyl-(pentapeptide) pyrophosphoryl-undecaprenol N-acetylglucosamine transferase: ESA_03248.
UDP-N-acetylmuramoyl-L-alanyl-D-glutamate => UDP-N-acetylmuramoyl-L-alanyl-gamma-D-glutamyl-meso-2,6-diaminopimelate. ATP + UDP-N-acetylmuramoyl-L-alanyl-D-glutamate + meso-2,6-Diaminoheptanedioate <=> ADP + Orthophosphate + UDP-N-acetylmuramoyl-L-alanyl-gamma-D-glutamyl-meso-2,6-diaminopimelate (R02788, EC 6.3.2.13). Catalysed by UDP-N-acetylmuramoyl-L-alanyl-D-glutamate--2,6-diaminopimelate ligase: ESA_03253.
UDP-N-acetylmuramoyl-L-alanyl-gamma-D-glutamyl-meso-2,6-diaminopimelate + D-Alanyl-D-alanine => UDP-N-acetylmuramoyl-L-alanyl-D-glutamyl-6-carboxy-L-lysyl-D-alanyl-D-alanine. ATP + UDP-N-acetylmuramoyl-L-alanyl-gamma-D-glutamyl-meso-2,6-diaminopimelate + D-Alanyl-D-alanine <=> ADP + Orthophosphate + UDP-N-acetylmuramoyl-L-alanyl-D-glutamyl-6-carboxy-L-lysyl-D-alanyl-D-alanine (R04617, EC 6.3.2.10). Catalysed by UDP-N-acetylmuramoyl-tripeptide--D-alanyl-D-alanine ligase: ESA_03252.
UDP-N-acetylmuramoyl-L-alanyl-D-glutamyl-6-carboxy-L-lysyl-D-alanyl-D-alanine + di-trans,poly-cis-Undecaprenyl phosphate => Undecaprenyl-diphospho-N-acetylmuramoyl-L-alanyl-D-glutamyl-meso-2,6-diaminopimeloyl-D-alanyl-D-alanine. UDP-N-acetylmuramoyl-L-alanyl-D-glutamyl-6-carboxy-L-lysyl-D-alanyl-D-alanine + di-trans,poly-cis-Undecaprenyl phosphate <=> UMP + Undecaprenyl-diphospho-N-acetylmuramoyl-L-alanyl-D-glutamyl-meso-2,6-diaminopimeloyl-D-alanyl-D-alanine (R05630, EC 2.7.8.13). Catalysed by phospho-N-acetylmuramoyl-pentapeptide-transferase: ESA_03251.
Undecaprenyl-diphospho-N-acetylmuramoyl-L-alanyl-D-glutamyl-meso-2,6-diaminopimeloyl-D-alanyl-D-alanine => Undecaprenyl-diphospho-N-acetylmuramoyl-(N-acetylglucosamine)-L-alanyl-D-glutamyl-meso-2,6-diaminopimeloyl-D-alanyl-D-alanine. Undecaprenyl-diphospho-N-acetylmuramoyl-L-alanyl-D-glutamyl-meso-2,6-diaminopimeloyl-D-alanyl-D-alanine + UDP-N-acetyl-alpha-D-glucosamine <=> Undecaprenyl-diphospho-N-acetylmuramoyl-(N-acetylglucosamine)-L-alanyl-D-glutamyl-meso-2,6-diaminopimeloyl-D-alanyl-D-alanine + UDP (R05032, EC 2.4.1.227). Catalysed by UDP-N-acetylglucosamine--N-acetylmuramyl-(pentapeptide) pyrophosphoryl-undecaprenol N-acetylglucosamine transferase: ESA_03248.
D-Alanine <=> D-Alanyl-D-alanine. ATP + 2 D-Alanine <=> ADP + Orthophosphate + D-Alanyl-D-alanine (R01150, EC 6.3.2.4). Catalysed by D-alanine-D-alanine ligase: ESA_02926, ESA_03246.
trans,trans-Farnesyl diphosphate => di-trans,poly-cis-Undecaprenyl diphosphate. trans,trans-Farnesyl diphosphate + 8 Isopentenyl diphosphate <=> di-trans,poly-cis-Undecaprenyl diphosphate + 8 Diphosphate (R06447, EC 2.5.1.31). Catalysed by undecaprenyl diphosphate synthase: ESA_03168.
di-trans,poly-cis-Undecaprenyl diphosphate => di-trans,poly-cis-Undecaprenyl phosphate. di-trans,poly-cis-Undecaprenyl diphosphate + H2O <=> di-trans,poly-cis-Undecaprenyl phosphate + Orthophosphate (R05627, EC 3.6.1.27). Catalysed by undecaprenyl-diphosphatase: ESA_00361; undecaprenyl-diphosphatase: ESA_02498.

[Other genes on the map]
ESA_03600: hypothetical protein [K03814; EC 2.4.99.28]
ESA_04345: hypothetical protein [K05366; EC 2.4.99.28, 3.4.16.4]
ESA_03191: hypothetical protein [K05365; EC 2.4.99.28, 3.4.16.4]
ESA_00738: hypothetical protein [K05367; EC 2.4.99.28]
ESA_02692: hypothetical protein [K05515; EC 3.4.16.4]
ESA_03254: hypothetical protein [K03587; EC 3.4.16.4]
ESA_01208: hypothetical protein [K07258; EC 3.4.16.4]
ESA_02695: hypothetical protein [K07258; EC 3.4.16.4]
ESA_02500: hypothetical protein [K07258; EC 3.4.16.4]
ESA_03573: hypothetical protein [K07259; EC 3.4.16.4, 3.4.21.-]
